Exchange/demand reaction in Acinetobacter haemolyticus NIPH 261
Subsystem of AGORA2 Acinetobacter haemolyticus NIPH 261, a genome-scale metabolic model of Acinetobacter haemolyticus NIPH 261, version 2.01. It holds 154 reactions and 109 genes.

- ATP + H2O → ADP + H+ + phosphate in the cytosol. Demand for ATP, Cytosolic, no gene assigned.
- → DNA replication in the cytosol. DNA replication, encoded by g.31235.CDS.928 and g.31235.CDS.2899 and unknown gene and g.31235.CDS.1142 and g.31235.CDS.2973 and unknown gene and (g.31235.CDS.2979 or g.31235.CDS.998) and g.31235.CDS.1705 and g.31235.CDS.2738 and unknown genes and g.31235.CDS.236 and g.31235.CDS.2920 and g.31235.CDS.212 and g.31235.CDS.2313 and (g.31235.CDS.2417 or g.31235.CDS.1566) and g.31235.CDS.2833 and g.31235.CDS.2337 and unknown gene and g.31235.CDS.1151 and g.31235.CDS.430 and g.31235.CDS.3380 and g.31235.CDS.967.
- → Protein biosynthesis in the cytosol. Protein biosynthesis, encoded by g.31235.CDS.1427 and g.31235.CDS.2551 and g.31235.CDS.224 and g.31235.CDS.315 and g.31235.CDS.480 and g.31235.CDS.851 and g.31235.CDS.663 and g.31235.CDS.3175 and g.31235.CDS.190 and g.31235.CDS.2021 and g.31235.CDS.3310 and g.31235.CDS.1090 and g.31235.CDS.610 and g.31235.CDS.225 and g.31235.CDS.249 and g.31235.CDS.1416 and g.31235.CDS.226 and g.31235.CDS.203 and g.31235.CDS.3279 and g.31235.CDS.376 and g.31235.CDS.322 and g.31235.CDS.495 and g.31235.CDS.492 and g.31235.CDS.679 and g.31235.CDS.114 and g.31235.CDS.1930 and g.31235.CDS.3090 and g.31235.CDS.2435 and g.31235.CDS.525 and g.31235.CDS.1189 and g.31235.CDS.112 and (g.31235.CDS.680 or g.31235.CDS.1832) and g.31235.CDS.2591 and g.31235.CDS.517 and g.31235.CDS.504 and g.31235.CDS.765 and g.31235.CDS.2445 and g.31235.CDS.446 and g.31235.CDS.2338 and g.31235.CDS.394 and g.31235.CDS.564 and g.31235.CDS.3272 and g.31235.CDS.297 and g.31235.CDS.772 and g.31235.CDS.3333 and unknown gene and g.31235.CDS.3243 and g.31235.CDS.1633 and g.31235.CDS.2444 and g.31235.CDS.944 and g.31235.CDS.3373 and g.31235.CDS.2733 and g.31235.CDS.1594 and g.31235.CDS.88 and g.31235.CDS.635 and g.31235.CDS.888 and g.31235.CDS.2194 and g.31235.CDS.2539 and g.31235.CDS.1486 and g.31235.CDS.787 and g.31235.CDS.813 and g.31235.CDS.242 and g.31235.CDS.405 and g.31235.CDS.970 and g.31235.CDS.1041 and g.31235.CDS.2307 and (g.31235.CDS.1834 or g.31235.CDS.2174) and g.31235.CDS.751 and g.31235.CDS.817 and g.31235.CDS.3294 and g.31235.CDS.871 and g.31235.CDS.845 and g.31235.CDS.363 and g.31235.CDS.1120 and g.31235.CDS.933 and g.31235.CDS.1787 and g.31235.CDS.317.
- → RNA transcription in the cytosol. RNA transcription, encoded by g.31235.CDS.3188 and g.31235.CDS.1313 and g.31235.CDS.1798 and unknown gene and g.31235.CDS.279 and g.31235.CDS.346 and g.31235.CDS.354 and g.31235.CDS.1098 and g.31235.CDS.186 and g.31235.CDS.2984 and g.31235.CDS.106 and unknown gene and g.31235.CDS.2490.
Boundary reactions, cytosol, leaves the system: 4-Hydroxy-benzyl alcohol; 5-Methylthio-D-ribose; S-Adenosyl-4-methylthio-2-oxobutanoate; Sodium; Biotin; 5-Deoxyadenosine; L-homocysteine; KDO(2)-lipid IV(A) with laurate; [ThiS protein].
Boundary reactions, cytosol, both ways: 4,5-dihydroxy-2,3-pentanedione; Produced biomass; Sulfur; Thiocarboxy-[ThiS protein].
Boundary reactions, extracellular space, both ways: meso-2,6-Diaminoheptanedioate; L-dopa; 3-methyl-2-oxopentanoate; 4-Aminobenzoate; 5-hydroxy-L-tryptophan; 7-Aminoclonazepam; L-cysteate(1-); Acetate; Acetaldehyde; N-acetyl-D-glucosamine; 2-Oxoglutarate; D-alanine; L-alanine; L-alanyl-L-aspartate; L-alanyl-L-glutamine; L-alanyl-L-glutamate; L-alanylglycine; L-alanyl-L-histidine; L-alanyl-L-leucine; L-alanyl-L-threonine; 7-Amino Nitrozepam; Arbutin; L-arginine; L-asparagine; L-aspartate; Butyrate; butanesulfonate; calcium(2+); Cadmium; L-cysteinylglycine; Chloramphenicol; Choline; Citrate; Chloride; Carbon dioxide; Co2+; Cu2+; Clonazepam; Dopamine; Ethanolamine; ethanesulfonate; Ethanol; Fe2+; Fe3+; Ferrichrome; D-Fructose; Fumarate; galactitol; D-Glucosamine; glycolaldehyde; D-glucose; L-glutamate; Glycine; Glycyl-L-asparagine; Glycyl-L-aspartate; glycine betaine; Glycerol; Gly-Cys; Glycyl-L-glutamine; Glycyl-L-glutamate; Glycylleucine; Glycyl-L-methionine; Glycylphenylalanine; Glycylproline; Glycyl-L-tyrosine; proton; Water; Hexadecanoate (n-C16:0); hexanesulfonate; Hg2+; L-histidine; Hypoxanthine; L-isoleucine; Isethionic acid; potassium; L-leucine; L-lysine; L-malate; Maltose; D-Mannose; methanol; D-Methionine; L-methionine; L-methionyl-L-alanine; L-Methionine Sulfoxide; magnesium; Mn2+; D-Mannitol; 3-(n-Morpholino)Propanesulfonic Acid; Menaquinone 8; methanesulfonate; Sodium; Nicotinate; Nitrosochloramphenicol; Ammonium; Nitrite; Nitrate; Nitrazepam, Benzalin, Neozepam; O2; octadecanoate (n-C18:0); oxalate(2-); Lead; L-phenylalanine; Protoheme; hydrogenphosphate; Pimelate; (R)-Pantothenate; Propionate; Diphosphate; L-proline; Pyridoxamine; Pyridoxal; Pyridoxine; R406; R788 (Fostamatinib); Salicin; D-glucitol; D-serine; L-serine; sulfate; Spermidine; Serotonin; Succinate; Sucrose; sulfoacetate; Taurine; Thiamin; Trehalose; L-tryptophan; Tryptamine; thiosulfate(2-); tetradecanoate (n-C14:0); L-tyrosine; uracil; L-valine; Xanthine; Zinc.

Genes: g.31235.CDS.928, g.31235.CDS.2899, g.31235.CDS.1142, g.31235.CDS.2973, g.31235.CDS.2979, g.31235.CDS.998, g.31235.CDS.1705, g.31235.CDS.2738, g.31235.CDS.236, g.31235.CDS.2920, g.31235.CDS.212, g.31235.CDS.2313, g.31235.CDS.2417, g.31235.CDS.1566, g.31235.CDS.2833, g.31235.CDS.2337, g.31235.CDS.1151, g.31235.CDS.430, g.31235.CDS.3380, g.31235.CDS.967, g.31235.CDS.1427, g.31235.CDS.2551, g.31235.CDS.224, g.31235.CDS.315, g.31235.CDS.480, g.31235.CDS.851, g.31235.CDS.663, g.31235.CDS.3175, g.31235.CDS.190, g.31235.CDS.2021, g.31235.CDS.3310, g.31235.CDS.1090, g.31235.CDS.610, g.31235.CDS.225, g.31235.CDS.249, g.31235.CDS.1416, g.31235.CDS.226, g.31235.CDS.203, g.31235.CDS.3279, g.31235.CDS.376, g.31235.CDS.322, g.31235.CDS.495, g.31235.CDS.492, g.31235.CDS.679, g.31235.CDS.114, g.31235.CDS.1930, g.31235.CDS.3090, g.31235.CDS.2435, g.31235.CDS.525, g.31235.CDS.1189, g.31235.CDS.112, g.31235.CDS.680, g.31235.CDS.1832, g.31235.CDS.2591, g.31235.CDS.517, g.31235.CDS.504, g.31235.CDS.765, g.31235.CDS.2445, g.31235.CDS.446, g.31235.CDS.2338, g.31235.CDS.394, g.31235.CDS.564, g.31235.CDS.3272, g.31235.CDS.297, g.31235.CDS.772, g.31235.CDS.3333, g.31235.CDS.3243, g.31235.CDS.1633, g.31235.CDS.2444, g.31235.CDS.944, g.31235.CDS.3373, g.31235.CDS.2733, g.31235.CDS.1594, g.31235.CDS.88, g.31235.CDS.635, g.31235.CDS.888, g.31235.CDS.2194, g.31235.CDS.2539, g.31235.CDS.1486, g.31235.CDS.787, g.31235.CDS.813, g.31235.CDS.242, g.31235.CDS.405, g.31235.CDS.970, g.31235.CDS.1041, g.31235.CDS.2307, g.31235.CDS.1834, g.31235.CDS.2174, g.31235.CDS.751, g.31235.CDS.817, g.31235.CDS.3294, g.31235.CDS.871, g.31235.CDS.845, g.31235.CDS.363, g.31235.CDS.1120, g.31235.CDS.933, g.31235.CDS.1787, g.31235.CDS.317, g.31235.CDS.3188, g.31235.CDS.1313, g.31235.CDS.1798, g.31235.CDS.279, g.31235.CDS.346, g.31235.CDS.354, g.31235.CDS.1098, g.31235.CDS.186, g.31235.CDS.2984, g.31235.CDS.106, g.31235.CDS.2490